# Fatty acid metabolism - Methylococcus mesophilus
KEGG pathway mmeo01212
Organism: Methylococcus mesophilus (Prokaryotes > Bacteria > other Gammaproteobacteria > Methylococcus)
Projected from a reference pathway through KEGG orthologs, so not all of it need apply to this organism.
Class: Pathway map

[Fatty acid biosynthesis, elongation (module M00083, complete in this genome)]
(1) Acetyl-[acyl-carrier protein] + Malonyl-[acyl-carrier protein] => Acetoacetyl-[acp]. Acetyl-[acyl-carrier protein] + Malonyl-[acyl-carrier protein] <=> Acetoacetyl-[acp] + CO2 + Acyl-carrier protein (R04355, EC 2.3.1.179, 2.3.1.41). Catalysed by 3-oxoacyl-[acyl-carrier-protein] synthase I: OOT43_05035, fabB (OOT43_13940); 3-oxoacyl-[acyl-carrier-protein] synthase II: fabF (OOT43_05605), fabF (OOT43_09450).
(2) Acetoacetyl-[acp] => (3R)-3-Hydroxybutanoyl-[acyl-carrier protein]. (3R)-3-Hydroxybutanoyl-[acyl-carrier protein] + NADP+ <=> Acetoacetyl-[acp] + NADPH + H+ (R04533, EC 1.1.1.100). Catalysed by 3-oxoacyl-[acyl-carrier protein] reductase: fabG (OOT43_05020), fabG (OOT43_05615).
(3) (3R)-3-Hydroxybutanoyl-[acyl-carrier protein] => But-2-enoyl-[acyl-carrier protein]. (3R)-3-Hydroxybutanoyl-[acyl-carrier protein] <=> But-2-enoyl-[acyl-carrier protein] + H2O (R04428, EC 4.2.1.59). Catalysed by 3-hydroxyacyl-[acyl-carrier protein] dehydratase / trans-2-decenoyl-[acyl-carrier protein] isomerase: fabA (OOT43_13945); 3-hydroxyacyl-[acyl-carrier-protein] dehydratase: fabZ (OOT43_07920).
(4) But-2-enoyl-[acyl-carrier protein] => Butyryl-[acp]. Butyryl-[acp] + NAD+ <=> But-2-enoyl-[acyl-carrier protein] + NADH + H+ (R04429, EC 1.3.1.9). Catalysed by enoyl-[acyl-carrier protein] reductase I: OOT43_03620. Alternatively: Butyryl-[acp] + NADP+ <=> But-2-enoyl-[acyl-carrier protein] + NADPH + H+ (R04430, EC 1.3.1.10). Catalysed by enoyl-[acyl-carrier protein] reductase I: OOT43_03620.
(5) Butyryl-[acp] + Malonyl-[acyl-carrier protein] => 3-Oxohexanoyl-[acp]. Butyryl-[acp] + Malonyl-[acyl-carrier protein] <=> 3-Oxohexanoyl-[acp] + CO2 + Acyl-carrier protein (R04952, EC 2.3.1.179, 2.3.1.41). Catalysed by 3-oxoacyl-[acyl-carrier-protein] synthase I: OOT43_05035, fabB; 3-oxoacyl-[acyl-carrier-protein] synthase II: fabF.
(6) 3-Oxohexanoyl-[acp] => (3R)-3-Hydroxyhexanoyl-[acyl-carrier protein]. (3R)-3-Hydroxyhexanoyl-[acyl-carrier protein] + NADP+ <=> 3-Oxohexanoyl-[acp] + NADPH + H+ (R04953, EC 1.1.1.100). Catalysed by 3-oxoacyl-[acyl-carrier protein] reductase: fabG.
(7) (3R)-3-Hydroxyhexanoyl-[acyl-carrier protein] => trans-Hex-2-enoyl-[acp]. (3R)-3-Hydroxyhexanoyl-[acyl-carrier protein] <=> trans-Hex-2-enoyl-[acp] + H2O (R04954, EC 4.2.1.59). Catalysed by 3-hydroxyacyl-[acyl-carrier protein] dehydratase / trans-2-decenoyl-[acyl-carrier protein] isomerase: fabA; 3-hydroxyacyl-[acyl-carrier-protein] dehydratase: fabZ.
(8) trans-Hex-2-enoyl-[acp] => Hexanoyl-[acp]. Hexanoyl-[acp] + NAD+ <=> trans-Hex-2-enoyl-[acp] + NADH + H+ (R04955, EC 1.3.1.9). Catalysed by enoyl-[acyl-carrier protein] reductase I: OOT43_03620. Alternatively: Hexanoyl-[acp] + NADP+ <=> trans-Hex-2-enoyl-[acp] + NADPH + H+ (R04956, EC 1.3.1.10). Catalysed by enoyl-[acyl-carrier protein] reductase I: OOT43_03620.
(9) Hexanoyl-[acp] + Malonyl-[acyl-carrier protein] => 3-Oxooctanoyl-[acp]. Hexanoyl-[acp] + Malonyl-[acyl-carrier protein] <=> 3-Oxooctanoyl-[acp] + CO2 + Acyl-carrier protein (R04957, EC 2.3.1.179, 2.3.1.41). Catalysed by 3-oxoacyl-[acyl-carrier-protein] synthase I: OOT43_05035, fabB; 3-oxoacyl-[acyl-carrier-protein] synthase II: fabF.
(10) 3-Oxooctanoyl-[acp] => (3R)-3-Hydroxyoctanoyl-[acyl-carrier protein]. (3R)-3-Hydroxyoctanoyl-[acyl-carrier protein] + NADP+ <=> 3-Oxooctanoyl-[acp] + NADPH + H+ (R04536, EC 1.1.1.100). Catalysed by 3-oxoacyl-[acyl-carrier protein] reductase: fabG.
(11) (3R)-3-Hydroxyoctanoyl-[acyl-carrier protein] => trans-Oct-2-enoyl-[acp]. (3R)-3-Hydroxyoctanoyl-[acyl-carrier protein] <=> trans-Oct-2-enoyl-[acp] + H2O (R04537, EC 4.2.1.59). Catalysed by 3-hydroxyacyl-[acyl-carrier protein] dehydratase / trans-2-decenoyl-[acyl-carrier protein] isomerase: fabA; 3-hydroxyacyl-[acyl-carrier-protein] dehydratase: fabZ.
(12) trans-Oct-2-enoyl-[acp] => Octanoyl-[acp]. Octanoyl-[acp] + NAD+ <=> trans-Oct-2-enoyl-[acp] + NADH + H+ (R04958, EC 1.3.1.9). Catalysed by enoyl-[acyl-carrier protein] reductase I: OOT43_03620. Alternatively: Octanoyl-[acp] + NADP+ <=> trans-Oct-2-enoyl-[acp] + NADPH + H+ (R04959, EC 1.3.1.10). Catalysed by enoyl-[acyl-carrier protein] reductase I: OOT43_03620.
(13) Octanoyl-[acp] + Malonyl-[acyl-carrier protein] => 3-Oxodecanoyl-[acp]. Octanoyl-[acp] + Malonyl-[acyl-carrier protein] <=> 3-Oxodecanoyl-[acp] + CO2 + Acyl-carrier protein (R04960, EC 2.3.1.179, 2.3.1.41). Catalysed by 3-oxoacyl-[acyl-carrier-protein] synthase I: OOT43_05035, fabB; 3-oxoacyl-[acyl-carrier-protein] synthase II: fabF.
(14) 3-Oxodecanoyl-[acp] => (3R)-3-Hydroxydecanoyl-[acyl-carrier protein]. (3R)-3-Hydroxydecanoyl-[acyl-carrier protein] + NADP+ <=> 3-Oxodecanoyl-[acp] + NADPH (R04534, EC 1.1.1.100). Catalysed by 3-oxoacyl-[acyl-carrier protein] reductase: fabG.
(15) (3R)-3-Hydroxydecanoyl-[acyl-carrier protein] => trans-Dec-2-enoyl-[acp]. (3R)-3-Hydroxydecanoyl-[acyl-carrier protein] <=> trans-Dec-2-enoyl-[acp] + H2O (R04535, EC 4.2.1.59). Catalysed by 3-hydroxyacyl-[acyl-carrier protein] dehydratase / trans-2-decenoyl-[acyl-carrier protein] isomerase: fabA; 3-hydroxyacyl-[acyl-carrier-protein] dehydratase: fabZ.
(16) trans-Dec-2-enoyl-[acp] => Decanoyl-[acp]. Decanoyl-[acp] + NAD+ <=> trans-Dec-2-enoyl-[acp] + NADH + H+ (R04961, EC 1.3.1.9). Catalysed by enoyl-[acyl-carrier protein] reductase I: OOT43_03620. Alternatively: Decanoyl-[acp] + NADP+ <=> trans-Dec-2-enoyl-[acp] + NADPH + H+ (R04962, EC 1.3.1.10). Catalysed by enoyl-[acyl-carrier protein] reductase I: OOT43_03620.
(17) Decanoyl-[acp] + Malonyl-[acyl-carrier protein] => 3-Oxododecanoyl-[acp]. Decanoyl-[acp] + Malonyl-[acyl-carrier protein] <=> 3-Oxododecanoyl-[acp] + CO2 + Acyl-carrier protein (R04963, EC 2.3.1.179, 2.3.1.41). Catalysed by 3-oxoacyl-[acyl-carrier-protein] synthase I: OOT43_05035, fabB; 3-oxoacyl-[acyl-carrier-protein] synthase II: fabF.
(18) 3-Oxododecanoyl-[acp] => (3R)-3-Hydroxydodecanoyl-[acyl-carrier protein]. (3R)-3-Hydroxydodecanoyl-[acyl-carrier protein] + NADP+ <=> 3-Oxododecanoyl-[acp] + NADPH + H+ (R04964, EC 1.1.1.100). Catalysed by 3-oxoacyl-[acyl-carrier protein] reductase: fabG.
(19) (3R)-3-Hydroxydodecanoyl-[acyl-carrier protein] => trans-Dodec-2-enoyl-[acp]. (3R)-3-Hydroxydodecanoyl-[acyl-carrier protein] <=> trans-Dodec-2-enoyl-[acp] + H2O (R04965, EC 4.2.1.59). Catalysed by 3-hydroxyacyl-[acyl-carrier protein] dehydratase / trans-2-decenoyl-[acyl-carrier protein] isomerase: fabA; 3-hydroxyacyl-[acyl-carrier-protein] dehydratase: fabZ.
(20) trans-Dodec-2-enoyl-[acp] => Dodecanoyl-[acyl-carrier protein]. Dodecanoyl-[acyl-carrier protein] + NAD+ <=> trans-Dodec-2-enoyl-[acp] + NADH + H+ (R04724, EC 1.3.1.9). Catalysed by enoyl-[acyl-carrier protein] reductase I: OOT43_03620. Alternatively: Dodecanoyl-[acyl-carrier protein] + NADP+ <=> trans-Dodec-2-enoyl-[acp] + NADPH + H+ (R04725, EC 1.3.1.10). Catalysed by enoyl-[acyl-carrier protein] reductase I: OOT43_03620.
(21) Dodecanoyl-[acyl-carrier protein] + Malonyl-[acyl-carrier protein] => 3-Oxotetradecanoyl-[acp]. Dodecanoyl-[acyl-carrier protein] + Malonyl-[acyl-carrier protein] <=> 3-Oxotetradecanoyl-[acp] + CO2 + Acyl-carrier protein (R04726, EC 2.3.1.179, 2.3.1.41). Catalysed by 3-oxoacyl-[acyl-carrier-protein] synthase I: OOT43_05035, fabB; 3-oxoacyl-[acyl-carrier-protein] synthase II: fabF.
(22) 3-Oxotetradecanoyl-[acp] => (3R)-3-Hydroxytetradecanoyl-[acyl-carrier protein]. (3R)-3-Hydroxytetradecanoyl-[acyl-carrier protein] + NADP+ <=> 3-Oxotetradecanoyl-[acp] + NADPH + H+ (R04566, EC 1.1.1.100). Catalysed by 3-oxoacyl-[acyl-carrier protein] reductase: fabG.
(23) (3R)-3-Hydroxytetradecanoyl-[acyl-carrier protein] => trans-Tetradec-2-enoyl-[acp]. (3R)-3-Hydroxytetradecanoyl-[acyl-carrier protein] <=> trans-Tetradec-2-enoyl-[acp] + H2O (R04568, EC 4.2.1.59). Catalysed by 3-hydroxyacyl-[acyl-carrier protein] dehydratase / trans-2-decenoyl-[acyl-carrier protein] isomerase: fabA; 3-hydroxyacyl-[acyl-carrier-protein] dehydratase: fabZ.
(24) trans-Tetradec-2-enoyl-[acp] => Tetradecanoyl-[acp]. Tetradecanoyl-[acp] + NAD+ <=> trans-Tetradec-2-enoyl-[acp] + NADH + H+ (R04966, EC 1.3.1.9). Catalysed by enoyl-[acyl-carrier protein] reductase I: OOT43_03620. Alternatively: Tetradecanoyl-[acp] + NADP+ <=> trans-Tetradec-2-enoyl-[acp] + NADPH + H+ (R04967, EC 1.3.1.10). Catalysed by enoyl-[acyl-carrier protein] reductase I: OOT43_03620.
(25) Tetradecanoyl-[acp] + Malonyl-[acyl-carrier protein] => 3-Oxohexadecanoyl-[acp]. Tetradecanoyl-[acp] + Malonyl-[acyl-carrier protein] <=> 3-Oxohexadecanoyl-[acp] + CO2 + Acyl-carrier protein (R04968, EC 2.3.1.179, 2.3.1.41). Catalysed by 3-oxoacyl-[acyl-carrier-protein] synthase I: OOT43_05035, fabB; 3-oxoacyl-[acyl-carrier-protein] synthase II: fabF.
(26) 3-Oxohexadecanoyl-[acp] => (3R)-3-Hydroxypalmitoyl-[acyl-carrier protein]. (3R)-3-Hydroxypalmitoyl-[acyl-carrier protein] + NADP+ <=> 3-Oxohexadecanoyl-[acp] + NADPH + H+ (R04543, EC 1.1.1.100). Catalysed by 3-oxoacyl-[acyl-carrier protein] reductase: fabG.
(27) (3R)-3-Hydroxypalmitoyl-[acyl-carrier protein] => trans-Hexadec-2-enoyl-[acp]. (3R)-3-Hydroxypalmitoyl-[acyl-carrier protein] <=> trans-Hexadec-2-enoyl-[acp] + H2O (R04544, EC 4.2.1.59). Catalysed by 3-hydroxyacyl-[acyl-carrier protein] dehydratase / trans-2-decenoyl-[acyl-carrier protein] isomerase: fabA; 3-hydroxyacyl-[acyl-carrier-protein] dehydratase: fabZ.
(28) trans-Hexadec-2-enoyl-[acp] => Hexadecanoyl-[acp]. Hexadecanoyl-[acp] + NAD+ <=> trans-Hexadec-2-enoyl-[acp] + NADH + H+ (R04969, EC 1.3.1.9). Catalysed by enoyl-[acyl-carrier protein] reductase I: OOT43_03620. Alternatively: Hexadecanoyl-[acp] + NADP+ <=> trans-Hexadec-2-enoyl-[acp] + NADPH + H+ (R04970, EC 1.3.1.10). Catalysed by enoyl-[acyl-carrier protein] reductase I: OOT43_03620.

[Fatty acid biosynthesis, initiation (module M00082, complete in this genome)]
(1) Acetyl-CoA => Malonyl-CoA. ATP + Acetyl-CoA + HCO3- <=> ADP + Orthophosphate + Malonyl-CoA (R00742, EC 6.4.1.2). Catalysed by acetyl-CoA carboxylase, biotin carboxylase subunit: accC (OOT43_18140); acetyl-CoA carboxylase carboxyl transferase subunit alpha: OOT43_00455; acetyl-CoA carboxylase carboxyl transferase subunit beta: accD (OOT43_08175); acetyl-CoA carboxylase biotin carboxyl carrier protein: accB (OOT43_18135).
(2) Malonyl-CoA => Malonyl-[acyl-carrier protein]. Malonyl-CoA + Acyl-carrier protein <=> CoA + Malonyl-[acyl-carrier protein] (R01626, EC 2.3.1.39). Catalysed by [acyl-carrier-protein] S-malonyltransferase: fabD (OOT43_05620).
(3) From the substrate of step 1: Acetyl-CoA => Acetyl-[acyl-carrier protein]. Reaction R01624. No gene is listed for this step.
(4) Acetyl-[acyl-carrier protein] + Malonyl-[acyl-carrier protein] => Acetoacetyl-[acp]. Reaction R04355 (OOT43_05035, fabB, fabF), as in step 1 of module M00083.
* Alternative to steps 3-4: Acetyl-CoA + Malonyl-[acyl-carrier protein] => Acetoacetyl-[acp]. Acetyl-CoA + Malonyl-[acyl-carrier protein] <=> Acetoacetyl-[acp] + CoA + CO2 (R10707, EC 2.3.1.180). Catalysed by 3-oxoacyl-[acyl-carrier-protein] synthase III: OOT43_05625.

[Further reactions]
* Hexadecanoic acid => Palmitoyl-CoA. ATP + Hexadecanoic acid + CoA <=> AMP + Palmitoyl-CoA + Diphosphate (R01280, EC 6.2.1.3). Catalysed by long-chain-fatty-acid---CoA ligase: OOT43_00680, OOT43_17935.
* Hexadecanoyl-[acp] => 3-Oxostearoyl-[acp]. Hexadecanoyl-[acp] + Malonyl-[acyl-carrier protein] <=> 3-Oxostearoyl-[acp] + Acyl-carrier protein + CO2 (R07762, EC 2.3.1.179, 2.3.1.41). Catalysed by 3-oxoacyl-[acyl-carrier-protein] synthase I: OOT43_05035, fabB; 3-oxoacyl-[acyl-carrier-protein] synthase II: fabF.
* 3-Oxostearoyl-[acp] => (3R)-3-Hydroxyoctadecanoyl-[acyl-carrier protein]. 3-Oxostearoyl-[acp] + NADPH + H+ <=> (3R)-3-Hydroxyoctadecanoyl-[acyl-carrier protein] + NADP+ (R07763, EC 1.1.1.100). Catalysed by 3-oxoacyl-[acyl-carrier protein] reductase: fabG.
* (3R)-3-Hydroxyoctadecanoyl-[acyl-carrier protein] => (2E)-Octadecenoyl-[acp]. (3R)-3-Hydroxyoctadecanoyl-[acyl-carrier protein] <=> (2E)-Octadecenoyl-[acp] + H2O (R07764, EC 2.3.1.-, 4.2.1.-). Catalysed by 3-hydroxyacyl-[acyl-carrier-protein] dehydratase: fabZ.
* (2E)-Octadecenoyl-[acp] => Octadecanoyl-[acyl-carrier protein]. (2E)-Octadecenoyl-[acp] + NADH + H+ <=> Octadecanoyl-[acyl-carrier protein] + NAD+ (R07765, EC 1.3.1.9). Catalysed by enoyl-[acyl-carrier protein] reductase I: OOT43_03620.

[Modules complete in this genome]
* beta-Oxidation, acyl-CoA synthesis (M00086)
* Fatty acid biosynthesis, initiation (M00082)
* Fatty acid biosynthesis, elongation (M00083)
